One subsystem of 37330.24 (emmamglass/ProbioticsAndWomensHealth), a genome-scale metabolic model of Nocardia nova: 6 reactions and 9 genes.
The model file names no subsystems; reactions are grouped by the subsystem or pathway that their identifiers have in BiGG, VMH, KEGG or MetaCyc, so a group may be only a fragment of its pathway.
Identifiers like nno:NONO_c72120 are KEGG genes, often of other species, which seem to stand in for this genome's matching genes.

1. Acetate Kinase (Ec:2.7.2.1), EC 2.7.2.15
   ATP + Acetate ⇌ Acetylphosphate + ADP  (cytosol)
   Genes: nno:NONO_c72120

2. Acetyl-Coa:Phosphate Acetyltransferase, EC 2.3.1.8
   Phosphate + Acetyl-CoA ⇌ CoA + Acetylphosphate  (cytosol)
   Genes: nno:NONO_c72130

3. 3-Sulfino-L-alanine carboxy-lyase, EC 4.1.1.15, 4.1.1.29
   3-Sulfinoalanine + H+ → Hypotaurine + CO2  (cytosol)
   Genes: nno:NONO_c05860

4. 3-Sulfo-L-Alanine Carboxy-Lyase (Taurine-Forming), EC 4.1.1.-, 4.1.1.15, 4.1.1.29
   L-Cysteate + H+ → CO2 + Taurine  (cytosol)
   Genes: nno:NONO_c05860

5. Taurine, 2-oxoglutarate:O2 oxidoreductase (sulfite-forming), EC 1.14.11.17
   Taurine + O2 + 2-Oxoglutarate → Aminoacetaldehyde + CO2 + Succinate + Sulfite  (cytosol)
   Genes: acd:AOLE_09570 or cai:Caci_5742 or roa:Pd630_LPD00114 or acc:BDGL_001190

6. (5-L-Glutamyl)-Peptide:Taurine 5-Glutamyltransferase, EC 2.3.2.2
   (5-L-Glutamyl)-peptide + Taurine ⇌ 5-Glutamyl-taurine + Peptide  (cytosol)
   Genes: nno:NONO_c44950 or amd:AMED_0106

Subsystem: Taurine and hypotaurine metabolism